filtered-Reactions.tbl (DriesClose/Validation-PaRMMoSaHN): glycogen degradation I
Organism: an organism or community that the file does not name
24 reactions and 11 genes.

reaction | equation | compartment | EC | gene rule | PMID
rxn00575_c0: sucrose glucohydrolase | H2O + Sucrose → D-Glucose + D-Fructose | cytosol | 3.2.1.26, 3.2.1.48 | KMAKEL_03420 or KMAKEL_07790 or KMAKEL_11620 or KMAKEL_13930 | -
rxn00216_c0: ATP:D-glucose 6-phosphotransferase | D-Glucose + ATP → H+ + ADP + D-glucose-6-phosphate | cytosol | 2.7.1.1, 2.7.1.2 | KMAKEL_04470 | -
rxn00704_c0: alpha-D-Glucose 1-phosphate 1,6-phosphomutase | Glucose-1-phosphate ⇌ D-glucose-6-phosphate | cytosol | 5.4.2.2, 2.7.5.1 | KMAKEL_12635 | -
rxn08126_c0: Amylomaltase (maltotriose) | Maltose + Amylotriose ⇌ D-Glucose + Maltotetraose | cytosol | 2.4.1.25, 2.4.1.3 | KMAKEL_06790 or KMAKEL_11715 or KMAKEL_13500 | -
rxn08127_c0: Amylomaltase (maltotetraose) | Maltose + Maltotetraose ⇌ D-Glucose + Maltopentaose | cytosol | 2.4.1.25, 2.4.1.3 | KMAKEL_06790 or KMAKEL_11715 or KMAKEL_13500 | -
rxn08128_c0: Amylomaltase (maltopentaose) | Maltose + Maltopentaose ⇌ D-Glucose + Maltohexaose | cytosol | 2.4.1.25, 2.4.1.3 | KMAKEL_06790 or KMAKEL_11715 or KMAKEL_13500 | -
rxn08129_c0: Amylomaltase (maltohexaose) | Maltose + Maltohexaose ⇌ D-Glucose + Maltoheptaose | cytosol | 2.4.1.25, 2.4.1.3 | KMAKEL_06790 or KMAKEL_11715 or KMAKEL_13500 | -
rxn00778_c0: D-Ribose 1,5-phosphomutase | Ribose 1-phosphate ⇌ ribose-5-phosphate | cytosol | 5.4.2.7, 2.7.5.6 | KMAKEL_08225 or KMAKEL_12635 | -
rxn02379_c0: alpha-D-Hexose 1-phosphate 1,6-phosphomutase | alpha-D-Hexose 1-phosphate ⇌ alpha-D-Hexose 6-phosphate | cytosol | 5.4.2.2, 2.7.5.1 | KMAKEL_12635 | -
rxn05746_c0: Maltodextrin glucosidase (maltotriose) | H2O + Amylotriose → Maltose + D-Glucose | cytosol | 3.2.1.20 | KMAKEL_03420 or KMAKEL_11620 | -
rxn00022_c0: maltose glucohydrolase | H2O + Maltose → 2 D-Glucose | cytosol | 3.2.1.20 | KMAKEL_03420 or KMAKEL_11620 | -
rxn06096_c0: 1,4-alpha-D-Glucan:orthophosphate alpha-D-glucosyltransferase | Phosphate + Starch → Glucose-1-phosphate + Amylose | cytosol | 2.4.1.1 | KMAKEL_06790 or KMAKEL_07480 or KMAKEL_11715 | -
rxn10363_c0: glycogen phosphorylase | Phosphate + branching glycogen ⇌ Glucose-1-phosphate + glycogen(n-1)branch | cytosol | 2.4.1.1 | KMAKEL_06790 or KMAKEL_07480 or KMAKEL_11715 | -
rxn12204_c0: alpha-D-glucose 1,6-phosphomutase | Glucose-1-phosphate ⇌ beta-D-Glucose 6-phosphate | cytosol | 5.4.2.2, 2.7.5.1 | KMAKEL_12635 | -
rxn09989_c0: Maltodextrin glucosidase (dextrin) | 5 H2O + Dextrin → 6 D-Glucose | cytosol | 3.2.1.20 | KMAKEL_03420 or KMAKEL_11620 | -
rxn15010_c0: maltose glucohydrolase | H2O + alpha-Maltose → 2 ALPHA-D-GLUCOSE | cytosol | 3.2.1.20 | KMAKEL_03420 or KMAKEL_11620 | -
rxn15249_c0: ATP:alpha-D-glucose 6-phosphotransferase | ATP + ALPHA-D-GLUCOSE → H+ + ADP + 6-O-phosphonato-alpha-D-glucopyranose | cytosol | 2.7.1.1, 2.7.1.2 | KMAKEL_04470 | -
rxn15011_c0: maltose glucohydrolase | H2O + beta-Maltose → 2 ALPHA-D-GLUCOSE | cytosol | 3.2.1.20 | KMAKEL_03420 or KMAKEL_11620 | -
rxn15067_c0: sucrose glucohydrolase | H2O + Sucrose → beta-D-Glucose + D-Fructose | cytosol | 3.2.1.20 | KMAKEL_03420 or KMAKEL_11620 | -
rxn01169_c0: ATP:beta-D-glucose 6-phosphotransferase | beta-D-Glucose + ATP → H+ + ADP + beta-D-Glucose 6-phosphate | cytosol | 2.7.1.1, 2.7.1.2 | KMAKEL_04470 | -
rxn15068_c0: sucrose glucohydrolase | H2O + Sucrose → D-Fructose + ALPHA-D-GLUCOSE | cytosol | 3.2.1.20 | KMAKEL_03420 or KMAKEL_11620 | -
rxn15115_c0: D-Ribose 1,5-phosphomutase | Ribose 1-phosphate ⇌ alpha-D-Ribose 5-phosphate | cytosol | 5.4.2.7, 2.7.5.6 | KMAKEL_08225 or KMAKEL_12635 | -
rxn15594_c0: R06185 | Phosphate + Dextrin → Glucose-1-phosphate + Amylose | cytosol | 2.4.1.1 | KMAKEL_06790 or KMAKEL_07480 or KMAKEL_11715 | -
rxn90024_c0: maltodextrin glucosidase | 3 H2O + Maltodextrin → 4 D-Glucose | cytosol | 3.2.1.20 | KMAKEL_03420 or KMAKEL_11620 | -